streptorubin B biosynthesis in an organism or community that the file does not name
Subsystem of output_pathwaytools_HS (PaulineGHG/aucomana), a genome-scale metabolic model of an organism or community that the file does not name. It holds 14 reactions and 5 genes.

reaction | equation | compartment | EC | gene rule | PMID
RXN-9514: acetoacetyl-[acyl-carrier protein] reductase | an acetoacetyl-[acp] + NADPH + H+ => a (3R)-3-hydroxybutanoyl-[acp] + NADP+ | cytosol | - | EcHS_A1215 | -
RXN-9657: crotonyl-[acp] reductase | a (2E)-but-2-enoyl-[acp] + NADH + H+ => a butanoyl-[acp] + NAD+ | cytosol | - | EcHS_A1401 | -
RXN-9516: 3-oxo-hexanoyl-[acyl-carrier protein] synthase | a butanoyl-[acp] + a malonyl-[acp] + H+ => a 3-oxohexanoyl-[acp] + CO2 + a soluble [acyl-carrier protein] | cytosol | - | (EcHS_A1217) or (EcHS_A2474) or (EcHS_A1213) | -
RXN-9518: 3-hydroxyhexanoyl-[acyl-carrier protein] reductase | a 3-oxohexanoyl-[acp] + NADPH + H+ => a (3R)-3-hydroxyhexanoyl-[acp] + NADP+ | cytosol | - | EcHS_A1215 | -
RXN-9658: trans hex-2-enoyl-[acp]-reductase | a (2E)-hex-2-enoyl-[acp] + NADH + H+ => a hexanoyl-[acp] + NAD+ | cytosol | - | EcHS_A1401 | -
RXN-9523: 3-oxo-octanoyl-[acyl-carrier protein] synthase | a hexanoyl-[acp] + a malonyl-[acp] + H+ => a 3-oxooctanoyl-[acp] + CO2 + a soluble [acyl-carrier protein] | cytosol | - | (EcHS_A1217) or (EcHS_A2474) or (EcHS_A1213) | -
RXN-9524: 3-oxo-octanoyl-[acyl-carrier protein] reductase | a 3-oxooctanoyl-[acp] + H+ + NADPH => NADP+ + a (3R)-3-hydroxyoctanoyl-[acp] | cytosol | - | EcHS_A1215 | -
RXN-9659: trans oct-2-enoyl-[acp] reductase | a (2E)-oct-2-enoyl-[acp] + NADH + H+ => an octanoyl-[acp] + NAD+ | cytosol | - | EcHS_A1401 | -
RXN-9527: 3-oxo-decanoyl-[acyl-carrier protein] synthase | an octanoyl-[acp] + a malonyl-[acp] + H+ => a 3-oxodecanoyl-[acp] + CO2 + a soluble [acyl-carrier protein] | cytosol | - | (EcHS_A1217) or (EcHS_A2474) or (EcHS_A1213) | -
RXN-9528: 3-oxo-decanoyl-[acyl-carrier protein] reductase | a 3-oxodecanoyl-[acp] + NADPH + H+ => a (3R)-3-hydroxydecanoyl-[acp] + NADP+ | cytosol | - | EcHS_A1215 | -
RXN-9660: trans-Δ2-decenoyl-[acp]-reductase | a (2E)-dec-2-enoyl-[acp] + NADH + H+ => a decanoyl-[acyl-carrier protein] + NAD+ | cytosol | - | EcHS_A1401 | -
RXN-9531: 3-oxo-dodecanoyl-[acyl-carrier protein] synthase | a decanoyl-[acyl-carrier protein] + a malonyl-[acp] + H+ => a 3-oxododecanoyl-[acp] + CO2 + a soluble [acyl-carrier protein] | cytosol | - | (EcHS_A1217) or (EcHS_A2474) or (EcHS_A1213) | -
RXN-9532: 3-oxo-dodecanoyl-[acyl-carrier protein] reductase | a 3-oxododecanoyl-[acp] + NADPH + H+ => a (3R)-3-hydroxydodecanoyl-[acp] + NADP+ | cytosol | - | EcHS_A1215 | -
RXN-9661: trans dodec-2-enoyl-[acp] reductase | a (2E)-dodec-2-enoyl-[acp] + NADH + H+ => a dodecanoyl-[acp] + NAD+ | cytosol | - | EcHS_A1401 | -